One subsystem of 1382920.3 (emmamglass/PATHGENN), a genome-scale metabolic model of Helicobacter pylori oki102: 7 reactions and 7 genes.
The model file names no subsystems; reactions are grouped by the subsystem or pathway that their identifiers have in BiGG, VMH, KEGG or MetaCyc, so a group may be only a fragment of its pathway.
Identifiers like crs:FQB35_10115 are KEGG genes, often of other species, which seem to stand in for this genome's matching genes.

1. Glyoxalase Ii, EC 3.1.2.6
   (R)-S-Lactoylglutathione + H2O <-> GSH + D-Lactate + H+  (cytosol)
   Genes: crs:FQB35_10115 or hpyb:HPOKI102_02980

2. (S)-Malate:(acceptor) oxidoreductase, EC 1.1.5.4
   FAD + L-Malate <-> Oxaloacetate + FADH2  (cytosol)
   Genes: hpyb:HPOKI102_00715

3. Acylphosphatase, EC 3.6.1.7
   Acetylphosphate + H2O -> Acetate + Phosphate + H+  (cytosol)
   Genes: kol:Kole_0583

4. ATP:acetate adenylyltransferase, EC 6.2.1.1
   ATP + Acetate -> Acetyl adenylate + PPi  (cytosol)
   Genes: hpyb:HPOKI102_02315 or lok:Loa_02491

5. Acetyl Adenylate:Coa Acetyltransferase, EC 6.2.1.1
   CoA + Acetyl adenylate <-> AMP + Acetyl-CoA + H+  (cytosol)
   Genes: hpyb:HPOKI102_02315 or lok:Loa_02491

6. ATP:pyruvate, water phosphotransferase, EC 2.7.9.2
   H2O + ATP + Pyruvate -> Phosphate + AMP + Phosphoenolpyruvate + 3 H+  (cytosol)
   Genes: hpyb:HPOKI102_00895

7. Acetyl-Coa:Glyoxylate C-Acetyltransferase (Thioester-Hydrolysing, Carboxymethyl-Forming), EC 2.3.3.9, 4.1.3.2
   CoA + H+ + L-Malate -> H2O + Acetyl-CoA + Glyoxalate  (cytosol)

Subsystem: Pyruvate metabolism